682148.3 (emmamglass/bacterialvaginosis_interactions): Selenocompound metabolism
Organism: Gardnerella vaginalis 5-1
4 reactions and 11 genes.
The model file names no subsystems; reactions are grouped by the subsystem or pathway that their identifiers have in BiGG, VMH, KEGG or MetaCyc, so a group may be only a fragment of its pathway.
The model names genes by KEGG entries, such as rpe:RPE_1761. These are probably homologs, not this organism's own genes.

1. ATP:selenate adenylyltransferase, EC 2.7.7.4
   Selenate + ATP ⇌ PPi + Adenylylselenate  (cytosol)
   Genes: rpe:RPE_1761 or pmob:HG718_01310 or azt:TSH58p_03810 or abq:ABAZ39_06030 or pcay:FRD00_13355

2. Hydrogen selenide:NADP+ oxidoreductase, EC 1.8.1.-, 1.8.1.9
   Selenite + 3 NADPH + 4 H+ ⇌ 3 H2O + 3 NADP + Selenide  (cytosol)
   Genes: myv:G155_14230 or ffa:FFWV33_10370 or gva:HMPREF0424_0054 or mac:MA_1368

3. methaneselenol:NADP+ oxidoreductase, EC 1.8.1.9
   Methylselenic acid + 2 NADPH + 3 H+ ⇌ Methaneselenol + 2 H2O + 2 NADP  (cytosol)
   Genes: myv:G155_14230 or ffa:FFWV33_10370 or gva:HMPREF0424_0054 or mac:MA_1368

4. 5-methyltetrahydropteroyltri-L-glutamate:L-selenohomocysteine Se-methyltransferase, EC 2.1.1.13, 2.1.1.14
   Selenohomocysteine + 5-Methyltetrahydropteroyltri-L-glutamate ⇌ Tetrahydropteroyltri-L-glutamate + Selenomethionine  (cytosol)
   Genes: gva:HMPREF0424_0934 or daa:AKL17_2636

Genes: rpe:RPE_1761, pmob:HG718_01310, azt:TSH58p_03810, abq:ABAZ39_06030, pcay:FRD00_13355, myv:G155_14230, ffa:FFWV33_10370, gva:HMPREF0424_0054, mac:MA_1368, gva:HMPREF0424_0934, daa:AKL17_2636